Cysteine and methionine metabolism in Chlamydophila felis (strain Fe/C-56)
Subsystem of Path2Models BMID000000140847, a genome-scale metabolic model of Chlamydophila felis (strain Fe/C-56). It holds 8 reactions and 5 genes.
The model assigns no subsystems; reactions are grouped by the KEGG pathway of their KEGG reaction, so a group may be only a fragment of its pathway. Arrows are two-way because the pipeline did not curate directions.

1. ATP:L-aspartate 4-phosphotransferase (MNXR861_i), EC 2.7.2.4
   ATP + L-aspartate(1-) ⇌ 4-phosphonato-L-aspartic acid(2-) + ADP  (intracellular)
   Genes: CF0305 or MetaCyc_GJCG_317_MONOMER
   KEGG R00480

2. L-Aspartate-4-semialdehyde:NADP+ oxidoreductase (phosphorylating) (MNXR832_i), EC 1.2.1.11
   H(+) + 4-phosphonato-L-aspartic acid(2-) + NADPH ⇌ L-aspartate 4-semialdehyde + NADP(+) + phosphate  (intracellular)
   Genes: CF0304 or MetaCyc_GJCG_316_MONOMER
   KEGG R02291

3. L-homoserine:NADP+ oxidoreductase (MNXR3045_i), EC 1.1.1.3
   H(+) + L-aspartate 4-semialdehyde + NADPH ⇌ L-homoserine zwitterion + NADP(+)  (intracellular)
   Genes: MetaCyc_GJCG_317_MONOMER
   KEGG R01775

4. L-cysteate:2-oxoglutarate aminotransferase (MNXR31786_i), EC 2.6.1.1
   2-oxoglutarate + L-cysteate(1-) ⇌ 3-sulfonatopyruvate(2-) + L-glutamate  (intracellular)
   Genes: CF1001
   KEGG R02433

5. 3-sulfino-L-alanine:2-oxoglutarate aminotransferase (MNXR54915_i), EC 2.6.1.-, 2.6.1.1
   2-oxoglutarate + 3-sulfino-L-alanine ⇌ 3-sulfinyl-pyruvate + L-glutamate  (intracellular)
   Genes: CF1001
   KEGG R02619

6. L-Cysteine:2-oxoglutarate aminotransferase (MNXR30967_i), EC 2.6.1.1, 2.6.1.3
   2-oxoglutarate + L-cysteine zwitterion ⇌ 3-mercaptopyruvate + L-glutamate  (intracellular)
   Genes: CF1001
   KEGG R00895

7. L-cysteine:2-oxoglutarate aminotransferase (MNXR1357_i), EC 2.6.1.1
   2-oxoglutarate + L-cysteine zwitterion ⇌ 3-mercaptopyruvate + glutamate(1-)  (intracellular)
   Genes: CF1001
   KEGG R00896

8. 5-Methyltetrahydrofolate:L-homocysteine S-methyltransferase (MNXR3495_i), EC 2.1.1.13, 2.1.1.14
   L-methionine zwitterion + (6S)-5,6,7,8-tetrahydrofolate ⇌ homocysteine zwitterion + 5-methyltetrahydrofolate(2-)  (intracellular)
   KEGG R00946

Genes: CF0305, MetaCyc_GJCG_317_MONOMER, CF0304, MetaCyc_GJCG_316_MONOMER, CF1001